Glycine, serine and threonine metabolism in an organism or community that the file does not name
Subsystem of bin77.mdl (vicru93/Community-scale-metabolic-modelling-in-AD), a genome-scale metabolic model of an organism or community that the file does not name. It holds 14 reactions and 22 genes.
The model file names no subsystems; reactions are grouped by the subsystem or pathway that their identifiers have in BiGG, VMH, KEGG or MetaCyc, so a group may be only a fragment of its pathway.

- ATP + L-Aspartate <-> ADP + 4-Phospho-L-aspartate in the cytosol. ATP:L-aspartate 4-phosphotransferase (EC 2.7.2.4), encoded by bin77.fa_assembly.RAST.CDS.931_mRNA and bin77.fa_assembly.RAST.CDS.931. Rhea 23779; KEGG R00480; MetaNetX MNXR96085.
- NADPH + H+ + 4-Phospho-L-aspartate -> NADP + Phosphate + L-Aspartate4-semialdehyde in the cytosol. L-Aspartate-4-semialdehyde:NADP+ oxidoreductase (phosphorylating) (EC 1.2.1.11), encoded by bin77.fa_assembly.RAST.CDS.930 and bin77.fa_assembly.RAST.CDS.930_mRNA. Rhea 24287; KEGG R02291; MetaNetX MNXR96039.
- NADH + H+ + L-Aspartate4-semialdehyde -> L-Homoserine + NAD in the cytosol. L-Homoserine:NAD+ oxidoreductase (EC 1.1.1.3), no gene assigned. Rhea 15760; KEGG R01773; MetaNetX MNXR100735.
- ATP + L-Homoserine -> O-Phospho-L-homoserine + ADP + H+ in the cytosol. ATP:L-homoserine O-phosphotransferase (EC 2.7.1.39), no gene assigned. Rhea 13988; KEGG R01771; MetaNetX MNXR100737.
- H2O + O-Phospho-L-homoserine -> Phosphate + L-Threonine in the cytosol. O-phospho-L-homoserine phosphate-lyase (adding water;L-threonine-forming) (EC 4.2.99.2, 4.2.3.1), no gene assigned. Rhea 10843, 10841; KEGG R01466; MetaNetX MNXR104846.
- L-Threonine -> NH3 + 2-Oxobutyrate in the cytosol. L-threonine ammonia-lyase (2-oxobutanoate-forming) (EC 4.3.1.19), encoded by bin77.fa_assembly.RAST.CDS.1450. Rhea 22111, 22109; KEGG R00996; MetaNetX MNXR104714.
- L-Threonine <-> Glycine + Acetaldehyde in the cytosol. L-threonine acetaldehyde-lyase (glycine-forming) (EC 4.1.2.5), encoded by bin77.fa_assembly.RAST.CDS.386_mRNA and bin77.fa_assembly.RAST.CDS.386. Rhea 19628, 19626; KEGG R00751; MetaNetX MNXR104833.
- H2O + Glycine + 5-10-Methylenetetrahydrofolate <-> L-Serine + Tetrahydrofolate in the cytosol. 5,10-Methylenetetrahydrofolate:glycine hydroxymethyltransferase (EC 2.1.2.1), encoded by bin77.fa_assembly.RAST.CDS.2087_mRNA and bin77.fa_assembly.RAST.CDS.2087. Rhea 15484; KEGG R00945; MetaNetX MNXR139018, MNXR141852.
- L-Serine -> NH3 + Pyruvate in the cytosol. L-serine ammonia-lyase (EC 4.3.1.19, 4.3.1.17), encoded by bin77.fa_assembly.RAST.CDS.1450 or bin77.fa_assembly.RAST.CDS.1434. Rhea 19170, 19172; KEGG R00220; MetaNetX MNXR104339.
- Tetrahydrofolate + S-Aminomethyldihydrolipoylprotein -> NH3 + 5-10-Methylenetetrahydrofolate + Dihydrolipolprotein in the cytosol. S-aminomethyldihydrolipoylprotein:(6S)-tetrahydrofolate aminomethyltransferase (ammonia-forming) (EC 2.1.2.10), encoded by bin77.fa_assembly.RAST.CDS.399 and bin77.fa_assembly.RAST.CDS.400_mRNA and bin77.fa_assembly.RAST.CDS.400 and bin77.fa_assembly.RAST.CDS.399_mRNA. Rhea 16948; KEGG R04125; MetaNetX MNXR139249, MNXR142211.
- Glycine + H+ + Lipoylprotein -> CO2 + S-Aminomethyldihydrolipoylprotein in the cytosol. glycine:lipoylprotein oxidoreductase (decarboxylating and acceptor-aminomethylating) (EC 1.4.4.2), encoded by (bin77.fa_assembly.RAST.CDS.397 and bin77.fa_assembly.RAST.CDS.397_mRNA) or (bin77.fa_assembly.RAST.CDS.398_mRNA and bin77.fa_assembly.RAST.CDS.398). KEGG R03425; MetaNetX MNXR100067.
- L-Allothreonine <-> Glycine + Acetaldehyde in the cytosol. L-Allothreonine acetaldehyde-lyase (EC 4.1.2.48, 4.1.2.5, 4.1.2.49), encoded by bin77.fa_assembly.RAST.CDS.386_mRNA and bin77.fa_assembly.RAST.CDS.386. Rhea 26210, 26212; KEGG R06171; MetaNetX MNXR104834.
- ATP + Glycerate -> ADP + H+ + 3-Phosphoglycerate in the cytosol. ATP:(R)-glycerate 3-phosphotransferase (EC 2.7.1.31), encoded by bin77.fa_assembly.RAST.CDS.1785 and bin77.fa_assembly.RAST.CDS.1785_mRNA. Rhea 23519, 23517; KEGG R01514; MetaNetX MNXR141891, MNXR100328.
- NAD + 3-Phosphoglycerate <-> NADH + H+ + 3-Phosphonooxypyruvate in the cytosol. 3-Phospho-D-glycerate:NAD+ 2-oxidoreductase (EC 1.1.1.95), encoded by bin77.fa_assembly.RAST.CDS.273 and bin77.fa_assembly.RAST.CDS.273_mRNA. Rhea 12644; KEGG R01513; MetaNetX MNXR102527, MNXR132639.

Genes: bin77.fa_assembly.RAST.CDS.1450, bin77.fa_assembly.RAST.CDS.1434, bin77.fa_assembly.RAST.CDS.931_mRNA, bin77.fa_assembly.RAST.CDS.931, bin77.fa_assembly.RAST.CDS.1785, bin77.fa_assembly.RAST.CDS.1785_mRNA, bin77.fa_assembly.RAST.CDS.2087_mRNA, bin77.fa_assembly.RAST.CDS.2087, bin77.fa_assembly.RAST.CDS.930, bin77.fa_assembly.RAST.CDS.930_mRNA, bin77.fa_assembly.RAST.CDS.397, bin77.fa_assembly.RAST.CDS.397_mRNA, bin77.fa_assembly.RAST.CDS.398_mRNA, bin77.fa_assembly.RAST.CDS.398, bin77.fa_assembly.RAST.CDS.273, bin77.fa_assembly.RAST.CDS.273_mRNA, bin77.fa_assembly.RAST.CDS.399, bin77.fa_assembly.RAST.CDS.400_mRNA, bin77.fa_assembly.RAST.CDS.400, bin77.fa_assembly.RAST.CDS.399_mRNA, bin77.fa_assembly.RAST.CDS.386_mRNA, bin77.fa_assembly.RAST.CDS.386